KBase model GCF_000590925.1: Carotenoid biosynthesis
Organism: Roseicyclus elongatus DSM 19469
3 reactions and 1 gene.
The model file names no subsystems; reactions are grouped by the subsystem or pathway that their identifiers have in BiGG, VMH, KEGG or MetaCyc, so a group may be only a fragment of its pathway.

1. Geranylgeranyl-diphosphate:geranylgeranyl-diphosphate geranylgeranyltransferase (rxn01489_c0), EC 2.5.1.32, 2.5.1.99
   2 Geranylgeranyl diphosphate => PPi + H+ + Prephytoene diphosphate  (cytosol)
   Genes: ROSELON_RS05250

2. prephytoene diphosphate:geranylgeranyl-diphosphate geranylgeranyltransferase (rxn02945_c0), EC 2.5.1.32
   Prephytoene diphosphate => PPi + H+ + 15-cis-Phytoene  (cytosol)
   Genes: ROSELON_RS05250

3. prephytoene diphosphate:geranylgeranyl-diphosphate geranylgeranyltransferase (rxn05031_c0), EC 2.5.1.32
   Prephytoene diphosphate => PPi + H+ + Phytoene  (cytosol)
   Genes: ROSELON_RS05250